One subsystem of AGORA2 Lactobacillus rhamnosus GG ATCC 53103, a genome-scale metabolic model of Lactobacillus rhamnosus GG ATCC 53103, version 2.01: 63 reactions and 32 genes.
Reactions are grouped by the subsystem they have in other AGORA2 strains.

reaction | equation | compartment | EC | gene rule | PMID
2,3-Cyclic UMP 3-nucleotidohydrolase | 2,3-cyclic UMP(1-) + Water → 3-UMP(2-) + proton | cytoplasm | 3.1.4.16 | 568703.33.peg.1366 | -
2,3-Cyclic CMP 3-nucleotidohydrolase | 2,3-Cyclic CMP + Water → 3-cmp + proton | cytoplasm | 3.1.4.16 | 568703.33.peg.1366 | -
2,3-Cyclic AMP 3-nucleotidohydrolase | 2,3-Cyclic AMP + Water → 3-AMP(2-) + proton | cytoplasm | 3.1.4.16 | 568703.33.peg.1366 | -
2,3-Cyclic GMP 3-nucleotidohydrolase | 2,3-Cyclic GMP + Water → 3-GMP + proton | cytoplasm | 3.1.4.16 | 568703.33.peg.1366 | -
Adenylate Kinase | AMP + ATP ⇌ 2 ADP | cytoplasm | 2.7.4.3 | 568703.3.2483_17.peg | -
Adentylate Kinase (GTP) | AMP + GTP ⇌ ADP + GDP | cytoplasm | 2.7.4.10, 2.7.4.4 | 568703.3.2483_17.peg | -
Adenylate Cyclase | ATP → 3,5-cyclic AMP(1-) + Diphosphate | cytoplasm | 4.6.1.1 | 568703.33.peg.853 | -
ADPribose Diphosphatase | ADPribose + Water → AMP + 2 proton + alpha-D-Ribose 5-phosphate | cytoplasm | 3.6.1.13 | 568703.33.peg.1445 or 568703.33.peg.1293 | -
3, 5-Bisphosphate Nucleotidase | Water + adenosine 3,5-bismonophosphate(4-) → AMP + hydrogenphosphate | cytoplasm | 3.1.3.7, 3.1.3.97 | - | -
ATPcytidine 5-Phosphotransferase | ATP + Cytidine → ADP + CMP + proton | cytoplasm | 2.7.1.213, 2.7.1.48 | 568703.33.peg.1719 | -
cytidine kinase (GTP) | Cytidine + GTP → CMP + GDP + proton | cytoplasm | 2.7.1.213, 2.7.1.48 | 568703.33.peg.1719 | -
Cytidylate Kinase (CMP) | ATP + CMP ⇌ ADP + CDP | cytoplasm | 2.7.4.14, 2.7.4.25 | 568703.33.peg.1384 | -
adenylate kinase (CTP) | AMP + CTP ⇌ ADP + CDP | cytoplasm | - | 568703.3.2483_17.peg | -
Nucleoside-Diphosphate Kinase (ATP:CDP) | ATP + CDP ⇌ ADP + CTP | cytoplasm | 2.7.4.6 | 568703.33.peg.740 | -
ribonucleoside-triphosphate reductase (CTP) | CTP + Reduced thioredoxin → dCTP + Water + Oxidized thioredoxin | cytoplasm | 1.17.4.2 | 568703.33.peg.144 | -
adenylate kinase (dCTP) | AMP + dCTP ⇌ ADP + dCDP | cytoplasm | - | 568703.3.2483_17.peg | -
Cytidylate Kinase (dCMP) | ATP + dCMP ⇌ ADP + dCDP | cytoplasm | 2.7.4.13, 2.7.4.14, 2.7.4.25 | 568703.33.peg.1384 | -
Nucleoside-Diphosphate Kinase (ATP:dCDP) | ATP + dCDP ⇌ ADP + dCTP | cytoplasm | 2.7.4.6 | 568703.33.peg.740 | -
Ribonucleoside-Diphosphate Reductase (CDP) | CDP + Reduced thioredoxin → dCDP + Water + Oxidized thioredoxin | cytoplasm | 1.17.4.1 | 568703.33.peg.1473 and 568703.33.peg.751 and 568703.33.peg.1474 | -
Deoxyadenosine Deaminase | 2-deoxyadenosine + Water + proton → Deoxyinosine + Ammonium | cytoplasm | 3.5.4.4 | 568703.33.peg.2224 | -
Deoxyadenosine Kinase | ATP + 2-deoxyadenosine → ADP + dAMP(2-) + proton | cytoplasm | 2.7.1.145, 2.7.1.74, 2.7.1.76 | 568703.33.peg.1216 and 568703.33.peg.1216 | -
ATP:AMP Phosphotransferase Ec:2.7.4.11 | ATP + dAMP(2-) ⇌ ADP + dADP | cytoplasm | 2.7.4.11 | 568703.33.peg.2486 | -
adenylate kinase (dATP) | AMP + dATP ⇌ ADP + dADP | cytoplasm | - | 568703.3.2483_17.peg | -
guanylate kinase (GMPdATP) | dATP + GMP ⇌ dADP + GDP | cytoplasm | 2.7.4.8 | 568703.33.peg.2024 or 568703.33.peg.1678 | -
Nucleoside-Diphosphate Kinase (ATP:dADP) | ATP + dADP ⇌ ADP + dATP | cytoplasm | 2.7.4.6 | 568703.33.peg.740 | -
Deoxyuridine Kinase (ATP:Deoxyuridine) | ATP + Deoxyuridine → ADP + dUMP + proton | cytoplasm | 2.7.1.145, 2.7.1.21 | 568703.33.peg.1159 | -
Thymidylate Synthase | dUMP + 5,10-Methylenetetrahydrofolate → 7,8-Dihydrofolate + dTMP | cytoplasm | 2.1.1.45 | 568703.3.1392_20.peg | -
DTMP Kinase | ATP + dTMP → ADP + dTDP | cytoplasm | 2.7.4.12, 2.7.4.13, 2.7.4.9 | 568703.33.peg.2277 | -
adenylate kinase (dTTP) | AMP + dTTP ⇌ ADP + dTDP | cytoplasm | - | 568703.3.2483_17.peg | -
Nucleoside-Diphosphate Kinase (ATP:dTDP) | ATP + dTDP ⇌ ADP + dTTP | cytoplasm | 2.7.4.6 | 568703.33.peg.740 | -
ATP:dUMP Phosphotransferase | ATP + dUMP ⇌ ADP + dUDP | cytoplasm | 3.2.1.18 | 568703.33.peg.1627 | -
adenylate kinase (dUTP) | AMP + dUTP ⇌ ADP + dUDP | cytoplasm | - | 568703.3.2483_17.peg | -
Nucleoside-Diphosphate Kinase (ATP:dUDP) | ATP + dUDP ⇌ ADP + dUTP | cytoplasm | 2.7.4.6 | 568703.33.peg.740 | -
Deoxyuridine Phosphorylase | Deoxyuridine + hydrogenphosphate ⇌ 2-Deoxy-D-ribose 1-phosphate + uracil | cytoplasm | 2.4.2.1, 2.4.2.2, 2.4.2.3, 2.4.2.4 | 568703.33.peg.2223 or 568703.33.peg.324 | -
Nucleoside-Diphosphate Kinase (ATP:GDP) | ATP + GDP ⇌ ADP + GTP | cytoplasm | 2.7.4.6 | 568703.33.peg.740 | -
Nucleoside-Diphosphate Kinase (ATP:UDP) | ATP + UDP ⇌ ADP + UTP | cytoplasm | 2.7.4.6 | 568703.3.739_16.peg | -
CTP Synthase (NH3) | ATP + Ammonium + UTP → ADP + CTP + 2 proton + hydrogenphosphate | cytoplasm | 6.3.4.2 | 568703.33.peg.2558 | -
UTPcytidine 5-phosphotransferase | Cytidine + UTP → CMP + proton + UDP | cytoplasm | 2.7.1.48 | 568703.33.peg.1719 | -
ribonucleoside-triphosphate reductase (UTP) | Reduced thioredoxin + UTP → dUTP + Water + Oxidized thioredoxin | cytoplasm | 1.17.4.2 | 568703.33.peg.144 | -
Uridine triphosphate:AMP phosphotransferase | AMP + UTP ⇌ ADP + UDP | cytoplasm | 2.7.4.10 | 568703.3.2483_17.peg | -
Purine-Nucleoside Phosphorylase (Adenosine) | Adenosine + hydrogenphosphate ⇌ Adenine + alpha-D-Ribose 1-phosphate | cytoplasm | 2.4.2.1 | 568703.33.peg.324 | -
Purine-Nucleoside Phosphorylase (Xanthosine) | hydrogenphosphate + xanthosine ⇌ alpha-D-Ribose 1-phosphate + Xanthine | cytoplasm | 2.4.2.-, 2.4.2.1 | 568703.33.peg.324 | -
Ribonucleoside-Diphosphate Reductase (ADP) | ADP + Reduced thioredoxin → dADP + Water + Oxidized thioredoxin | cytoplasm | 1.17.4.1 | 568703.33.peg.1473 and 568703.33.peg.751 and 568703.33.peg.1474 | -
Ribonucleoside-Diphosphate Reductase (GDP) | GDP + Reduced thioredoxin → dGDP + Water + Oxidized thioredoxin | cytoplasm | 1.17.4.1 | 568703.33.peg.1473 and 568703.33.peg.751 and 568703.33.peg.1474 | -
adenylate kinase (dGTP) | AMP + dGTP ⇌ ADP + dGDP | cytoplasm | - | 568703.3.2483_17.peg | -
Deoxyguanylate Kinase (dGMP:ATP) | ATP + dGMP ⇌ ADP + dGDP | cytoplasm | 2.7.4.12, 2.7.4.13, 2.7.4.8 | 568703.33.peg.2024 or 568703.33.peg.1678 | -
Nucleoside-Diphosphate Kinase (ATP:dGDP) | ATP + dGDP ⇌ ADP + dGTP | cytoplasm | 2.7.4.6 | 568703.33.peg.740 | -
Nucleoside triphosphate tripolyhydrolase | dGTP + Water → Deoxyguanosine + triphosphate(5-) | cytoplasm | 3.1.5.1 | 568703.33.peg.2567 | -
ATP:Deoxyguanosine 5-Phosphotransferase | ATP + Deoxyguanosine → ADP + dGMP + proton | cytoplasm | 2.7.1.113 | 568703.33.peg.1216 and 568703.33.peg.1216 | -
adenylate kinase (Inorganic triphosphate) | AMP + triphosphate(5-) ⇌ ADP + Diphosphate | cytoplasm | 2.7.4.3 | 568703.33.peg.2486 | -
Ribonucleoside-Diphosphate Reductase (UDP) | Reduced thioredoxin + UDP → dUDP + Water + Oxidized thioredoxin | cytoplasm | 1.17.4.1 | 568703.33.peg.1473 and 568703.33.peg.751 and 568703.33.peg.1474 | -
ribonucleoside-triphosphate reductase (ATP) | ATP + Reduced thioredoxin → dATP + Water + Oxidized thioredoxin | cytoplasm | 1.17.4.2 | 568703.33.peg.144 | -
ribonucleoside-triphosphate reductase (GTP) | GTP + Reduced thioredoxin → dGTP + Water + Oxidized thioredoxin | cytoplasm | 1.17.4.2 | 568703.33.peg.144 | -
Sulfate Adenylyltransferase | ATP + proton + sulfate → 5-adenylyl sulfate(2-) + Diphosphate | cytoplasm | 2.7.7.4 | 568703.3.2137_11.peg | -
Thymidine Kinase (ATP:Thymidine) | ATP + Thymidine → ADP + dTMP + proton | cytoplasm | 2.7.1.145, 2.7.1.21 | 568703.33.peg.1159 | -
UMP Kinase | ATP + UMP ⇌ ADP + UDP | cytoplasm | 2.7.4.14, 2.7.4.22, 2.7.4.4 | 568703.33.peg.1627 | -
Adenylosuccinate Synthase | L-aspartate + GTP + IMP → N6-(1,2-Dicarboxyethyl)-AMP + GDP + 2 proton + hydrogenphosphate | cytoplasm | 6.3.4.4 | 568703.3.137.peg | -
ITPcytidine 5-phosphotransferase | Cytidine + ITP(3-) → CMP + proton + IDP(3-) | cytoplasm | 2.7.4.14 | 568703.33.peg.1384 | -
Nucleoside-Diphosphate Kinase (ATP:IDP) | ATP + IDP(3-) ⇌ ADP + ITP(3-) | cytoplasm | 2.7.4.6 | 568703.33.peg.740 | -
Guanylate Kinase (GMP:ATP) | ATP + GMP ⇌ ADP + GDP | cytoplasm | 2.7.4.8 | 568703.33.peg.2024 or 568703.33.peg.1678 | -
GMP Reductase | GMP + 2 proton + Nicotinamide adenine dinucleotide phosphate - reduced → IMP + Nicotinamide adenine dinucleotide phosphate + Ammonium | cytoplasm | 1.7.1.7 | 568703.3.861.peg | -
IMP Dehydrogenase | Water + IMP + Nicotinamide adenine dinucleotide → proton + Nicotinamide adenine dinucleotide - reduced + Xanthosine 5-phosphate | cytoplasm | 1.1.1.205 | 568703.3.1975_19.peg or 568703.3.2237_19.peg | -
GMP Synthase | ATP + L-glutamine + Water + Xanthosine 5-phosphate → AMP + L-glutamate + GMP + 2 proton + Diphosphate | cytoplasm | 6.3.5.2 | 568703.3.252_17.peg | -

Genes: 568703.33.peg.1366, 568703.3.2483_17.peg, 568703.33.peg.2486, 568703.33.peg.853, 568703.33.peg.1445, 568703.33.peg.1293, 568703.3.137.peg, 568703.33.peg.2558, 568703.33.peg.1719, 568703.33.peg.1384, 568703.33.peg.2224, 568703.33.peg.1216, 568703.33.peg.2024, 568703.33.peg.1678, 568703.33.peg.2277, 568703.33.peg.1159, 568703.33.peg.2223, 568703.33.peg.324, 568703.3.861.peg, 568703.3.252_17.peg, 568703.3.1975_19.peg, 568703.3.2237_19.peg, 568703.33.peg.740, 568703.3.739_16.peg, 568703.33.peg.2567, 568703.33.peg.1473, 568703.33.peg.751, 568703.33.peg.1474, 568703.33.peg.144, 568703.3.2137_11.peg, 568703.3.1392_20.peg, 568703.33.peg.1627

Subsystem: Nucleotide interconversion